SRR9220222.asm1 (Gibbons-Lab/2021_microbiome_course_data): Nicotinate and nicotinamide metabolism
Organism: an organism or community that the file does not name
3 reactions and 2 genes.
The model file names no subsystems; reactions are grouped by the subsystem or pathway that their identifiers have in BiGG, VMH, KEGG or MetaCyc, so a group may be only a fragment of its pathway.

- L-Aspartate + Nicotinamide adenine dinucleotide → 2 H+ + Iminoaspartate + Nicotinamide adenine dinucleotide - reduced in the cytosol. L-aspartate oxidase (EC 1.4.1.21), encoded by k141_311_55.
- L-Aspartate + Nicotinamide adenine dinucleotide phosphate → 2 H+ + Iminoaspartate + Nicotinamide adenine dinucleotide phosphate - reduced in the cytosol. L-aspartate oxidase (EC 1.4.1.21), encoded by k141_311_55.
- H+ + Nicotinate + 5-Phospho-alpha-D-ribose 1-diphosphate ⇌ Nicotinate D-ribonucleotide + Diphosphate in the cytosol. NAPRTase (rev) (EC 2.4.2.11), encoded by k141_23_23.

Genes: k141_311_55, k141_23_23